# Non-homologous end-joining - Gordonia sp. PS3
KEGG pathway gop03450
Organism: Gordonia sp. PS3 (Prokaryotes > Bacteria > Actinomycetota > Gordonia)
Derived from the reference map by orthology, which does not show that the pathway is active here.
Only part of this genome's gene assignments is listed here.
Class: Genetic Information Processing > Replication and repair

## Genes
ligD (ACE11G_00975): (GenBank) non-homologous end-joining DNA ligase [K01971; EC 6.5.1.1]
